Arginine and proline metabolism in Limosilactobacillus reuteri
Subsystem of Lreu_I5007 (Lactobacillus_reuteri_MM41A_GEM), a genome-scale metabolic model of Limosilactobacillus reuteri. It holds 12 reactions and 20 genes.
The model file names no subsystems; reactions are grouped by the subsystem or pathway that their identifiers have in BiGG, VMH, KEGG or MetaCyc, so a group may be only a fragment of its pathway.

reaction | equation | compartment | EC | gene rule | PMID
4-aminobutyrate transaminase | 4-Aminobutanoate + 2-Oxoglutarate => L-Glutamate + Succinic semialdehyde | cytosol | 2.6.1.19 | b2662_missing or LRI_RS08860 | -
Acetylornithine transaminase | N2-Acetyl-L-ornithine + 2-Oxoglutarate <=> N-Acetyl-L-glutamate 5-semialdehyde + L-Glutamate | cytosol | 2.6.1.11 | (b2662_missing or b1748_missing or b3359_missing or LRI_RS08860) or (LRI_RS08920 or LRI_RS07870) | -
Glutamate 5-kinase | ATP + L-Glutamate => ADP + L-Glutamate 5-phosphate | cytosol | 2.7.2.11 | LRI_RS08025 | -
Glutamate-5-semialdehyde dehydrogenase | L-Glutamate 5-phosphate + H+ + NADPH => L-Glutamate 5-semialdehyde + NADP+ + Phosphate | cytosol | 1.2.1.41 | LRI_RS08030 | -
L-glutamate 5-semialdehyde dehydratase (spontaneous) | L-Glutamate 5-semialdehyde <=> 1-Pyrroline-5-carboxylate + H2O + H+ | cytosol | - | - | -
Pyrroline-5-carboxylate reductase | 1-Pyrroline-5-carboxylate + 2 H+ + NADPH => NADP+ + L-Proline | cytosol | 1.5.1.2 | LRI_RS08035 | -
Ornithine transaminase | 2-Oxoglutarate + L Ornithine <=> L-Glutamate 5-semialdehyde + L-Glutamate | cytosol | 2.6.1.13 | LRI_RS08860 | -
Argininosuccinate lyase | N(omega)-(L-Arginino)succinate <=> L-Arginine + Fumarate | cytosol | 4.3.2.1 | LRI_RS05825 | -
arginine deiminase | L-Arginine + H2O => L-Citrulline + Ammonium | cytosol | 3.5.3.6 | LRI_RS07415 | -
Ornithine carbamoyltransferase | Carbamoyl phosphate + L Ornithine <=> L-Citrulline + H+ + Phosphate | cytosol | 2.1.3.3 | b4254_missing or LRI_RS07500 | -
Carbamoyl-phosphate synthase (glutamine-hydrolysing) | 2 ATP + L-Glutamine + H2O + Bicarbonate => 2 ADP + Carbamoyl phosphate + L-Glutamate + 2 H+ + Phosphate | cytosol | 6.3.5.5 | ((LRI_RS00445 and LRI_RS00450) or (lp_0526_missing and lp_0527_missing)) or ((LRI_RS00445 and LRI_RS00450) or (LRI_RS05150 and LRI_RS05145)) | -
Methylthioadenosine nucleosidase | 5-Methylthioadenosine + H2O => 5-Methylthio-D-ribose + Adenine | cytosol | 3.2.2.16, 3.2.2.9 | LRI_RS06455 | -